De Novo Triacylglycerol Biosynthesis TG(i-21:0/i-20:0/i-15:0) (SMP0148674)

Organism: Mus musculus
Category: Metabolite Pathway / Metabolic

Summary
A triglyceride (TG, triacylglycerol, TAG, or triacylglyceride) is an ester derived from glycerol and three fatty acids. Triglycerides are the main constituents of body fat in humans and other animals, as well as vegetable fat. They are also present in the blood to enable the bidirectional transference of adipose fat and blood glucose from the liver, and are a major component of human skin oils. (Wikipedia) De novo biosynthesis of triglycerides is also known as the phosphatidic acid pathway, and it is mainly associated with the liver and adipose tissue. All membrane-localized enzymes are coloured dark green in the image. First, dihydroxyacetone phosphate (or glycerone phosphate) from glycolysis is used by the cytosolic enzyme glycerol-3-phosphate dehydrogenase [NAD(+)] to synthesize sn-glycerol 3-phosphate. Second, the mitochondrial outer membrane enzyme glycerol-3-phosphate acyltransferase esterifies an acyl-group to the sn-1 position of sn-glycerol 3-phosphate to form 1-acyl-sn-glycerol 3-phosphate (lysophosphatidic acid or LPA). The next three steps are localized to the endoplasmic reticulum membrane. The enzyme 1-acyl-sn-glycerol-3-phosphate acyltransferase converts LPA into phosphatidic acid (1,2-diacyl-sn-glycerol 3-phosphate) by esterifying an acyl-group to the sn-2 position of the glycerol backbone. Next, magnesium-dependent phosphatidate phosphatase catalyzes the conversion of phosphatidic acid into diacylglycerol. Last, the enzyme diacylglycerol O-acyltransferase synthesizes triacylglycerol from diacylglycerol and a fatty acyl-CoA.

Reactions among these elements
1. Dihydroxyacetone phosphate + NADH => Glycerol 3-phosphate + NAD; enzyme: Glycerol-3-phosphate dehydrogenase [NAD(+)], cytoplasmic (Gpd1)
2. Isoheneicosanoyl-CoA + Glycerol 3-phosphate => Coenzyme A + LysoPA(i-21:0/0:0); enzyme: Glycerol-3-phosphate acyltransferase (Gpam)
3. LysoPA(i-21:0/0:0) + Isoeicosanoyl-CoA => Coenzyme A + PA(i-21:0/i-20:0); enzyme: 1-Acyl-sn-glycerol-3-phosphate acyltransferase
4. PA(i-21:0/i-20:0) + Water => DG(i-21:0/i-20:0/0:0) + Phosphate; enzyme: Phosphatidate phosphatase
5. DG(i-21:0/i-20:0/0:0) + Isopentadecanoyl-CoA => TG(i-21:0/i-20:0/i-15:0) + Coenzyme A; enzyme: Diacylglycerol O-acyltransferase

Proteins
Glycerol-3-phosphate dehydrogenase [NAD(+)], cytoplasmic (Gpd1, P13707)

Metabolites
Coenzyme A; DG(i-21:0/i-20:0/0:0); Dihydroxyacetone phosphate; Glycerol 3-phosphate; Hydrogen Ion; Isoeicosanoyl-CoA; Isoheneicosanoyl-CoA; Isopentadecanoyl-CoA; LysoPA(i-21:0/0:0); NAD; NADH; PA(i-21:0/i-20:0); Phosphate; TG(i-21:0/i-20:0/i-15:0); Water

References
PMID 3027100, PMID 3755721, PMID 3015943, PMID 1721057, PMID 16682971, PMID 16141072, PMID 9299423, PMID 14656967, PMID 15367102, PMID 11792863, PMID 11138012, PMID 9789033